m9-EX_ac_e3.33-deletion_CraContext_Model (extrevaro/e-merlin): Purine and Pyrimidine Biosynthesis
Organism: Escherichia coli str. K-12 substr. MG1655
22 reactions and 20 genes.
The model file names no subsystems; reactions are grouped by the subsystem or pathway that their identifiers have in BiGG, VMH, KEGG or MetaCyc, so a group may be only a fragment of its pathway.

- 5-amino-1-(5-phospho-D-ribosyl)imidazole-4-carboxylate <=> 5-phosphoribosyl-5-carboxyaminoimidazole in the cytosol. Phosphoribosylaminoimidazole carboxylase (mutase rxn) (EC 5.4.99.18), encoded by purE.
- L-Aspartate + GTP C10H12N5O14P3 + IMP C10H11N4O8P => N6-(1,2-Dicarboxyethyl)-AMP + GDP C10H12N5O11P2 + 2 H+ + Phosphate in the cytosol. Adenylosuccinate synthase (EC 6.3.4.4), encoded by purA.
- N6-(1,2-Dicarboxyethyl)-AMP <=> AMP C10H12N5O7P + Fumarate in the cytosol. Adenylsuccinate lyase (EC 4.3.2.2), encoded by purB.
- (S)-2-[5-Amino-1-(5-phospho-D-ribosyl)imidazole-4-carboxamido]succinate <=> 5-Amino-1-(5-Phospho-D-ribosyl)imidazole-4-carboxamide + Fumarate in the cytosol. Adenylosuccinate lyase (EC 4.3.2.2), encoded by purB.
- 10-Formyltetrahydrofolate + 5-Amino-1-(5-Phospho-D-ribosyl)imidazole-4-carboxamide <=> 5-Formamido-1-(5-phospho-D-ribosyl)imidazole-4-carboxamide + 5,6,7,8-Tetrahydrofolate in the cytosol. Phosphoribosylaminoimidazolecarboxamide formyltransferase (EC 2.1.2.3), encoded by purH.
- H2O + IMP C10H11N4O8P <=> 5-Formamido-1-(5-phospho-D-ribosyl)imidazole-4-carboxamide in the cytosol. IMP cyclohydrolase (EC 2.1.2.3, 3.5.4.10), encoded by purH.
- 10-Formyltetrahydrofolate + N1-(5-Phospho-D-ribosyl)glycinamide <=> N2-Formyl-N1-(5-phospho-D-ribosyl)glycinamide + H+ + 5,6,7,8-Tetrahydrofolate in the cytosol. Phosphoribosylglycinamide formyltransferase (EC 2.1.2.2), encoded by purN.
- ATP C10H12N5O13P3 + N2-Formyl-N1-(5-phospho-D-ribosyl)glycinamide + L-Glutamine + H2O => ADP C10H12N5O10P2 + 2-(Formamido)-N1-(5-phospho-D-ribosyl)acetamidine + L-Glutamate + H+ + Phosphate in the cytosol. Phosphoribosylformylglycinamidine synthase (EC 6.3.5.3), encoded by purL.
- ATP C10H12N5O13P3 + 2-(Formamido)-N1-(5-phospho-D-ribosyl)acetamidine => ADP C10H12N5O10P2 + 5-amino-1-(5-phospho-D-ribosyl)imidazole + 2 H+ + Phosphate in the cytosol. Phosphoribosylaminoimidazole synthase (EC 6.3.3.1), encoded by purM.
- 5-amino-1-(5-phospho-D-ribosyl)imidazole + ATP C10H12N5O13P3 + Bicarbonate => 5-phosphoribosyl-5-carboxyaminoimidazole + ADP C10H12N5O10P2 + H+ + Phosphate in the cytosol. Phosphoribosylaminoimidazole carboxylase (EC 6.3.4.18), encoded by purK.
- (S)-Dihydroorotate + Fumarate => Orotate C5H3N2O4 + Succinate in the cytosol. Fumarate dependent DHORD (EC 1.3.98.1), no gene assigned.
- Orotidine 5'-phosphate + Diphosphate <=> Orotate C5H3N2O4 + 5-Phospho-alpha-D-ribose 1-diphosphate in the cytosol. Orotate phosphoribosyltransferase (EC 2.4.2.10), encoded by pyrE.
- L-Glutamine + H2O + 5-Phospho-alpha-D-ribose 1-diphosphate => L-Glutamate + Diphosphate + 5-Phospho-beta-D-ribosylamine in the cytosol. Glutamine phosphoribosyldiphosphate amidotransferase (EC 2.4.2.14), encoded by purF.
- ATP C10H12N5O13P3 + Glycine + 5-Phospho-beta-D-ribosylamine <=> ADP C10H12N5O10P2 + N1-(5-Phospho-D-ribosyl)glycinamide + H+ + Phosphate in the cytosol. Phosphoribosylglycinamide synthase (EC 6.3.4.13), encoded by purD.
- ATP C10H12N5O13P3 + Formate + N1-(5-Phospho-D-ribosyl)glycinamide => ADP C10H12N5O10P2 + N2-Formyl-N1-(5-phospho-D-ribosyl)glycinamide + H+ + Phosphate in the cytosol. GAR transformylase-T (EC 2.1.2, 2.1.2.-), encoded by purT.
- L-Aspartate + Carbamoyl phosphate => N-Carbamoyl-L-aspartate + H+ + Phosphate in the cytosol. Aspartate carbamoyltransferase (EC 2.1.3.2), encoded by pyrB or (pyrI and pyrB).
- (S)-Dihydroorotate + H2O <=> N-Carbamoyl-L-aspartate + H+ in the cytosol. Dihydroorotase (EC 3.5.2.3), encoded by pyrC.
- ATP C10H12N5O13P3 + L-Glutamine + H2O + UTP C9H11N2O15P3 => ADP C10H12N5O10P2 + CTP C9H12N3O14P3 + L-Glutamate + 2 H+ + Phosphate in the cytosol. CTP synthase (glutamine) (EC 6.3.4.2), encoded by pyrG.
- H2O + IMP C10H11N4O8P + NAD+ => H+ + NADH + Xanthosine 5'-phosphate in the cytosol. IMP dehydrogenase (EC 1.1.1.205), encoded by guaB.
- ATP C10H12N5O13P3 + L-Glutamine + H2O + Xanthosine 5'-phosphate => AMP C10H12N5O7P + L-Glutamate + GMP C10H12N5O8P + 2 H+ + Diphosphate in the cytosol. GMP synthase (EC 6.3.5.2), encoded by guaA.
- H+ + Orotidine 5'-phosphate => CO2 + UMP C9H11N2O9P in the cytosol. Orotidine-5'-phosphate decarboxylase (EC 4.1.1.23), encoded by pyrF.
- 5-amino-1-(5-phospho-D-ribosyl)imidazole-4-carboxylate + L-Aspartate + ATP C10H12N5O13P3 => (S)-2-[5-Amino-1-(5-phospho-D-ribosyl)imidazole-4-carboxamido]succinate + ADP C10H12N5O10P2 + H+ + Phosphate in the cytosol. Phosphoribosylaminoimidazolesuccinocarboxamide synthase (EC 6.3.2.6), encoded by purC.